A KEGG organism pathway
Organism: Rickettsia amblyommatis GAT-30V (Prokaryotes > Bacteria > Alphaproteobacteria > Rickettsia)
Genes are placed on KEGG's reference pathway by orthology. The organism may not use every step.

[Genes]
* ligA (MCE_07070): DNA ligase (NAD+) [K01972; EC 6.5.1.2]
* MCE_03250: DNA-3-methyladenine glycosylase [K03652; EC 3.2.2.21]
* MCE_04455: single-stranded-DNA-specific exonuclease [K07462; EC 3.1.-.-]
* MCE_06765: formamidopyrimidine-DNA glycosylase [K10563; EC 3.2.2.23, 4.2.99.18]
* MCE_07340: endonuclease III [K10773; EC 3.2.2.-, 4.2.99.18]
* MCE_00130: uracil-DNA glycosylase [K21929; EC 3.2.2.27]

Name of this pathway: Base excision repair - Rickettsia amblyommatis GAT-30V
KEGG pathway ram03410
Class: Genetic Information Processing > Replication and repair
